Cardiolipin Biosynthesis CL(i-12:0/i-20:0/a-21:0/18:2(9Z,11Z))[rac] (PW614770)

Organism: Bos taurus
Category: Metabolic
Propagated by homology from PW500713

Reactions among these elements
1. Dihydroxyacetone phosphate + NADH => Glycerol 3-phosphate + NAD; catalysed by Glycerol-3-phosphate dehydrogenase [NAD(+)], cytoplasmic (GPD1)
2. Isododecanoyl-CoA + Glycerol 3-phosphate => Coenzyme A + LysoPA(i-12:0/0:0); catalysed by Glycerol-3-phosphate acyltransferase
3. LysoPA(i-12:0/0:0) + Isoeicosanoyl-CoA => PA(i-12:0/i-20:0) + Coenzyme A; catalysed by 1-Acyl-sn-glycerol-3-phosphate acyltransferase epsilon
4. Cytidine triphosphate + PA(i-12:0/i-20:0) => Pyrophosphate + CDP-DG(i-12:0/i-20:0); catalysed by Phosphatidate cytidylyltransferase 2
5. CDP-DG(i-12:0/i-20:0) + Glycerol 3-phosphate => PGP(i-12:0/i-20:0) + Cytidine monophosphate; catalysed by CDP-diacylglycerol--glycerol-3-phosphate 3-phosphatidyltransferase, mitochondrial

Proteins
Glycerol-3-phosphate dehydrogenase [NAD(+)], cytoplasmic (GPD1, Q5EA88); Glycerol-3-phosphate dehydrogenase [NAD(+)], cytoplasmic (GPD1, Q2HJE6); Phosphatidate cytidylyltransferase 2 (CDS2, A0JNC1); CDP-diacylglycerol--glycerol-3-phosphate 3-phosphatidyltransferase, mitochondrial (PGS1, Q2KJ28); Glycerol-3-phosphate acyltransferase; 1-Acyl-sn-glycerol-3-phosphate acyltransferase epsilon; Phosphatidylglycerophosphatase and protein-tyrosine phosphatase 1; Cardiolipin synthase

Genes in the diagram
GPAM, AGPAT4, PTPMT1, CRLS1

Metabolites
CDP-DG(a-21:0/18:2(9Z,11Z)); CDP-DG(i-12:0/i-20:0); Coenzyme A; Cytidine monophosphate; Cytidine triphosphate; Dihydroxyacetone phosphate; Glycerol 3-phosphate; Hydrogen Ion; Isododecanoyl-CoA; Isoeicosanoyl-CoA; LysoPA(i-12:0/0:0); NAD; NADH; PA(i-12:0/i-20:0); PG(16:0/16:0); PGP(i-12:0/i-20:0); Phosphate; Pyrophosphate; Water

Summary
Cardiolipin (CL) is an important component of the inner mitochondrial membrane where it constitutes about 20% of the total lipid composition. It is essential for the optimal function of numerous enzymes that are involved in mitochondrial energy metabolism (Wikipedia). Cardiolipin biosynthesis occurs mainly in the mitochondria, but there also exists an alternative synthesis route for CDP-diacylglycerol that takes place in the endoplasmic reticulum. This second route may supplement this pathway. All membrane-localized enzymes are coloured dark green in the image. First, dihydroxyacetone phosphate (or glycerone phosphate) from glycolysis is used by the cytosolic enzyme glycerol-3-phosphate dehydrogenase [NAD(+)] to synthesize sn-glycerol 3-phosphate. Second, the mitochondrial outer membrane enzyme glycerol-3-phosphate acyltransferase esterifies an acyl-group to the sn-1 position of sn-glycerol 3-phosphate to form 1-acyl-sn-glycerol 3-phosphate (lysophosphatidic acid or LPA). Third, the enzyme 1-acyl-sn-glycerol-3-phosphate acyltransferase converts LPA into phosphatidic acid (PA or 1,2-diacyl-sn-glycerol 3-phosphate) by esterifying an acyl-group to the sn-2 position of the glycerol backbone. PA is then transferred to the inner mitochondrial membrane to continue cardiolipin synthesis. Fourth, magnesium-dependent phosphatidate cytidylyltransferase catalyzes the conversion of PA into CDP-diacylglycerol. Fifth, CDP-diacylglycerol--glycerol-3-phosphate 3-phosphatidyltransferase synthesizes phosphatidylglycerophosphate (PGP). Sixth, phosphatidylglycerophosphatase and protein-tyrosine phosphatase dephosphorylates PGP to form phosphatidylglycerol (PG). Last, cardiolipin synthase catalyzes the synthesis of cardiolipin by transferring a phosphatidyl group from a second CDP-diacylglycerol to PG. It requires a divalent metal cation cofactor.